L_lactis_310 (DriesClose/Validation-PaRMMoSaHN): ubiquinol-7 biosynthesis (eukaryotic)
Organism: an organism or community that the file does not name
4 reactions and 1 gene.

1. rxn03391 (rxn03391_c0), EC 2.1.1.201
   S-Adenosyl-L-methionine + 2-Hexaprenyl-6-methoxy-1,4-benzoquinone => H+ + S-Adenosyl-homocysteine + 2-Hexaprenyl-3-methyl-6-methoxy-1,4-benzoquinone  (cytosol)
   Genes: MAHDIM_09405
   KEGG R04983; MetaNetX MNXR109269

2. rxn03397_c0, EC 2.1.1.201
   S-Adenosyl-L-methionine + 2-Octaprenyl-6-methoxy-1,4-benzoquinone => H+ + S-Adenosyl-homocysteine + 2-Octaprenyl-3-methyl-6-methoxy-1,4-benzoquinone  (cytosol)
   Genes: MAHDIM_09405
   KEGG R04990; MetaNetX MNXR105158

3. 2-Octaprenyl-6-methoxy-benzoquinol methylase (rxn09039_c0), EC 2.1.1.201
   S-Adenosyl-L-methionine + 2-Octaprenyl-6-methoxy-1,4-benzoquinol => H+ + S-Adenosyl-homocysteine + 2-Octaprenyl3-methyl-6-methoxy- 1,4-benzoquinol  (cytosol)
   Genes: MAHDIM_09405

4. R08774 (rxn15783_c0), EC 2.1.1.201
   S-Adenosyl-L-methionine + 2-Polyprenyl-6-methoxy-1,4-benzoquinone => H+ + S-Adenosyl-homocysteine + 2-Polyprenyl-3-methyl-6-methoxy-1,4-benzoquinone  (cytosol)
   Genes: MAHDIM_09405